One subsystem of Model Exported from COBRA Toolbox (emilpaulitz/PCM), a genome-scale metabolic model of Arabidopsis thaliana: 3 reactions and 8 genes.

reaction | equation | compartment | EC | gene rule | PMID
NADPH:NAD+ oxidoreductase | NAD+ + NADPH <=> NADH + NADP+ | chloroplast | 1.6.1.1, 1.6.1.2, 1.6.1.3 | - | -
NADP+ 2'-phosphohydrolase | H2O, water + NADP+ => NAD+ + Orthophosphate | chloroplast | 3.1.3.108 | GRMZM5G839422_T01.CDS or GRMZM2G110063_T01.CDS or GRMZM2G110063_T02.CDS | -
ATP:NADH 2'-phosphotransferase | Adenosine 5-triphosphate + NADH => NADPH + Adenosine 5-diphosphate + H+, proton | chloroplast | 2.7.1.86 | Potri.001G256100 or Potri.009G051500 or Potri.T085300 or Potri.011G104400 or Potri.T085900 | -

Subsystem: MetaCyc:NAD(P)/NADPH interconversion